Fischerella-sp-NIES-3754 (paromita98/RECONSTRUCTION-OF-GENOME-SCALE-METABOLIC-MODEL): glycolysis III (from glucose)
Organism: an organism or community that the file does not name
42 reactions and 11 genes.

1. ATP:D-glucose 6-phosphotransferase (rxn00216_c0), EC 2.7.1.1, 2.7.1.2
   D-Glucose + ATP -> H+ + ADP + D-glucose-6-phosphate  (cytosol)

2. D-glucose-6-phosphate aldose-ketose-isomerase (rxn00558_c0), EC 5.3.1.9
   D-glucose-6-phosphate <-> D-fructose-6-phosphate  (cytosol)
   Genes: NZ_AP017305_1_88318_89850

3. ATP:D-fructose-6-phosphate 1-phosphotransferase (rxn00545_c0), EC 2.7.1.11
   ATP + D-fructose-6-phosphate -> H+ + ADP + D-fructose-1,6-bisphosphate  (cytosol)
   Genes: NZ_AP017305_1_104814_105872 or NZ_AP017305_1_3705435_3704362

4. D-fructose-1,6-bisphosphate D-glyceraldehyde-3-phosphate-lyase (glycerone-phosphate-forming) (rxn00786_c0), EC 4.1.2.13, 4.1.2.7
   D-fructose-1,6-bisphosphate <-> Glycerone-phosphate + Glyceraldehyde3-phosphate  (cytosol)
   Genes: NZ_AP017305_1_3474520_3475569

5. D-glyceraldehyde-3-phosphate aldose-ketose-isomerase (rxn00747_c0), EC 5.3.1.1
   Glyceraldehyde3-phosphate <-> Glycerone-phosphate  (cytosol)
   Genes: NZ_AP017305_1_2296793_2297515

6. Sedoheptulose 1,7-bisphosphate D-glyceraldehyde-3-phosphate-lyase (rxn01334_c0), EC 4.1.2.13, 4.1.2.7
   Sedoheptulose 1,7-bisphosphate <-> Glycerone-phosphate + D-Erythrose4-phosphate  (cytosol)
   Genes: NZ_AP017305_1_3474520_3475569

7. D-Fructose 1-phosphate D-glyceraldehyde-3-phosphate-lyase (rxn01870_c0), EC 4.1.2.13, 4.1.2.7
   D-fructose-1-phosphate <-> Glycerone-phosphate + D-Glyceraldehyde  (cytosol)
   Genes: NZ_AP017305_1_3474520_3475569

8. beta-D-fructose-1,6-bisphosphate D-glyceraldehyde-3-phosphate-lyase (glycerone-phosphate-forming) (rxn15116_c0), EC 4.1.2.13, 4.1.2.7
   1,6-di-O-phosphonato-beta-D-fructofuranose <-> Glycerone-phosphate + Glyceraldehyde3-phosphate  (cytosol)
   Genes: NZ_AP017305_1_3474520_3475569

9. D-Glyceraldehyde-3-phosphate:NAD+ oxidoreductase(phosphorylating) (rxn00781_c0), EC 1.2.1.12
   Phosphate + NAD + Glyceraldehyde3-phosphate <-> H+ + NADH + 1,3-Bisphospho-D-glycerate  (cytosol)
   Genes: NZ_AP017305_1_2259329_2258310 or NZ_AP017305_1_4234134_4235123

10. ATP:3-phospho-D-glycerate 1-phosphotransferase (rxn01100_c0), EC 2.7.2.3
   3-Phosphoglycerate + ATP <-> ADP + 1,3-Bisphospho-D-glycerate  (cytosol)
   Genes: NZ_AP017305_1_3258890_3260086

11. CTP:D-fructose-6-phosphate 1-phosphotransferase (rxn00554_c0), EC 2.7.1.11
   CTP + D-fructose-6-phosphate -> H+ + CDP + D-fructose-1,6-bisphosphate  (cytosol)
   Genes: NZ_AP017305_1_104814_105872 or NZ_AP017305_1_3705435_3704362

12. CTP:pyruvate 2-O-phosphotransferase (rxn00411_c0), EC 2.7.1.40
   H+ + Phosphoenolpyruvate + CDP -> Pyruvate + CTP  (cytosol)
   Genes: NZ_AP017305_1_3934811_3933078

13. CTP:Sedoheptulose 7-phosphate 1-phosphotransferase (rxn01346_c0), EC 2.7.1.11
   CTP + Sedoheptulose7-phosphate -> H+ + CDP + Sedoheptulose 1,7-bisphosphate  (cytosol)
   Genes: NZ_AP017305_1_104814_105872 or NZ_AP017305_1_3705435_3704362

14. CTP:D-Tagatose 6-phosphate 1-phosphotransferase (rxn02315_c0), EC 2.7.1.11
   CTP + D-Tagatose 6-phosphate -> H+ + CDP + D-Tagatose 1,6-biphosphate  (cytosol)
   Genes: NZ_AP017305_1_104814_105872 or NZ_AP017305_1_3705435_3704362

15. CTP:D-fructose-6-phosphate 1-phosphotransferase (rxn15063_c0), EC 2.7.1.11
   CTP + 6-O-phosphonato-beta-D-fructofuranose -> H+ + CDP + 1,6-di-O-phosphonato-beta-D-fructofuranose  (cytosol)
   Genes: NZ_AP017305_1_104814_105872 or NZ_AP017305_1_3705435_3704362

16. UTP:D-fructose-6-phosphate 1-phosphotransferase (rxn00556_c0), EC 2.7.1.11
   UTP + D-fructose-6-phosphate -> H+ + UDP + D-fructose-1,6-bisphosphate  (cytosol)
   Genes: NZ_AP017305_1_104814_105872 or NZ_AP017305_1_3705435_3704362

17. ITP:D-fructose-6-phosphate 1-phosphotransferase (rxn00557_c0), EC 2.7.1.11
   ITP + D-fructose-6-phosphate -> H+ + IDP + D-fructose-1,6-bisphosphate  (cytosol)
   Genes: NZ_AP017305_1_104814_105872 or NZ_AP017305_1_3705435_3704362

18. ITP:pyruvate 2-O-phosphotransferase (rxn00517_c0), EC 2.7.1.40
   H+ + Phosphoenolpyruvate + IDP -> Pyruvate + ITP  (cytosol)
   Genes: NZ_AP017305_1_3934811_3933078

19. ITP:Sedoheptulose 7-phosphate 1-phosphotransferase (rxn01348_c0), EC 2.7.1.11
   ITP + Sedoheptulose7-phosphate -> H+ + IDP + Sedoheptulose 1,7-bisphosphate  (cytosol)
   Genes: NZ_AP017305_1_104814_105872 or NZ_AP017305_1_3705435_3704362

20. ITP:D-Tagatose 6-phosphate 1-phosphotransferase (rxn02317_c0), EC 2.7.1.11
   ITP + D-Tagatose 6-phosphate -> H+ + IDP + D-Tagatose 1,6-biphosphate  (cytosol)
   Genes: NZ_AP017305_1_104814_105872 or NZ_AP017305_1_3705435_3704362

21. ITP:D-fructose-6-phosphate 1-phosphotransferase (rxn15066_c0), EC 2.7.1.11
   ITP + 6-O-phosphonato-beta-D-fructofuranose -> H+ + IDP + 1,6-di-O-phosphonato-beta-D-fructofuranose  (cytosol)
   Genes: NZ_AP017305_1_104814_105872 or NZ_AP017305_1_3705435_3704362

22. beta-D-Glucose 6-phosphate ketol-isomerase (rxn02380_c0), EC 5.3.1.9
   beta-D-Glucose 6-phosphate <-> D-fructose-6-phosphate  (cytosol)
   Genes: NZ_AP017305_1_88318_89850

23. alpha-D-Glucose 6-phosphate ketol-isomerase (rxn01977_c0), EC 5.3.1.9
   D-glucose-6-phosphate <-> beta-D-Glucose 6-phosphate  (cytosol)
   Genes: NZ_AP017305_1_88318_89850

24. 2-phospho-D-glycerate hydro-lyase (phosphoenolpyruvate-forming) (rxn00459_c0), EC 4.2.1.11
   2-Phospho-D-glycerate <-> H2O + Phosphoenolpyruvate  (cytosol)
   Genes: NZ_AP017305_1_2260896_2262164

25. ATP:pyruvate 2-O-phosphotransferase (rxn00148_c0), EC 2.7.1.40
   H+ + ADP + Phosphoenolpyruvate -> Pyruvate + ATP  (cytosol)
   Genes: NZ_AP017305_1_3934811_3933078

26. GTP:pyruvate 2-O-phosphotransferase (rxn00304_c0), EC 2.7.1.40
   H+ + Phosphoenolpyruvate + GDP -> Pyruvate + GTP  (cytosol)
   Genes: NZ_AP017305_1_3934811_3933078

27. UTP:pyruvate 2-O-phosphotransferase (rxn00460_c0), EC 2.7.1.40
   H+ + UDP + Phosphoenolpyruvate -> Pyruvate + UTP  (cytosol)
   Genes: NZ_AP017305_1_3934811_3933078

28. UTP:Sedoheptulose 7-phosphate 1-phosphotransferase (rxn01347_c0), EC 2.7.1.11
   UTP + Sedoheptulose7-phosphate -> H+ + UDP + Sedoheptulose 1,7-bisphosphate  (cytosol)
   Genes: NZ_AP017305_1_104814_105872 or NZ_AP017305_1_3705435_3704362

29. UTP:D-Tagatose 6-phosphate 1-phosphotransferase (rxn02316_c0), EC 2.7.1.11
   UTP + D-Tagatose 6-phosphate -> H+ + UDP + D-Tagatose 1,6-biphosphate  (cytosol)
   Genes: NZ_AP017305_1_104814_105872 or NZ_AP017305_1_3705435_3704362

30. UTP:D-fructose-6-phosphate 1-phosphotransferase (rxn15065_c0), EC 2.7.1.11
   UTP + 6-O-phosphonato-beta-D-fructofuranose -> H+ + UDP + 1,6-di-O-phosphonato-beta-D-fructofuranose  (cytosol)
   Genes: NZ_AP017305_1_104814_105872 or NZ_AP017305_1_3705435_3704362

31. dATP:pyruvate 2-O-phosphotransferase (rxn00840_c0), EC 2.7.1.40
   H+ + Phosphoenolpyruvate + dADP -> Pyruvate + dATP  (cytosol)
   Genes: NZ_AP017305_1_3934811_3933078

32. dGTP:pyruvate 2-O-phosphotransferase (rxn01354_c0), EC 2.7.1.40
   H+ + Phosphoenolpyruvate + dGDP -> Pyruvate + dGTP  (cytosol)
   Genes: NZ_AP017305_1_3934811_3933078

33. NTP:pyruvate O2-phosphotransferase (rxn01667_c0), EC 2.7.1.40
   H+ + Phosphoenolpyruvate + NDP -> Pyruvate + NTP  (cytosol)
   Genes: NZ_AP017305_1_3934811_3933078

34. 2,3-bisphospho-D-glycerate 2-phosphohydrolase (rxn01104_c0), EC 5.4.2.11, 3.1.3.13
   H2O + DPG -> Phosphate + 2 H+ + 3-Phosphoglycerate  (cytosol)

35. 2-Phospho-D-glycerate 2,3-phosphomutase (rxn01106_c0), EC 5.4.2.12
   2-Phospho-D-glycerate <-> 3-Phosphoglycerate  (cytosol)
   Genes: NZ_AP017305_1_5186995_5185463

36. ATP:beta-D-glucose 6-phosphotransferase (rxn01169_c0), EC 2.7.1.1, 2.7.1.2
   ATP + beta-D-Glucose -> H+ + ADP + beta-D-Glucose 6-phosphate  (cytosol)

37. ATP:Sedoheptulose 7-phosphate 1-phosphotransferase (rxn01343_c0), EC 2.7.1.11
   ATP + Sedoheptulose7-phosphate -> H+ + ADP + Sedoheptulose 1,7-bisphosphate  (cytosol)
   Genes: NZ_AP017305_1_104814_105872 or NZ_AP017305_1_3705435_3704362

38. ATP:D-tagatose-6-phosphate 1-phosphotransferase (rxn02314_c0), EC 2.7.1.11
   ATP + D-Tagatose 6-phosphate -> H+ + ADP + D-Tagatose 1,6-biphosphate  (cytosol)
   Genes: NZ_AP017305_1_104814_105872 or NZ_AP017305_1_3705435_3704362

39. 3-Phospho-D-erythronate hydro-lyase (rxn02936_c0), EC 4.2.1.11
   3-Phospho-D-erythronate <-> H2O + Phosphoenol-4-deoxy-3-tetrulosonate  (cytosol)
   Genes: NZ_AP017305_1_2260896_2262164

40. ATP:alpha-D-glucose 6-phosphotransferase (rxn15249_c0), EC 2.7.1.1, 2.7.1.2
   ATP + ALPHA-D-GLUCOSE -> H+ + ADP + 6-O-phosphonato-alpha-D-glucopyranose  (cytosol)

41. alpha-D-Glucose 6-phosphate ketol-isomerase (rxn15364_c0), EC 5.3.1.9
   6-O-phosphonato-alpha-D-glucopyranose <-> 6-O-phosphonato-beta-D-fructofuranose  (cytosol)
   Genes: NZ_AP017305_1_88318_89850

42. ATP:D-fructose-6-phosphate 1-phosphotransferase (rxn15493_c0), EC 2.7.1.11
   ATP + 6-O-phosphonato-beta-D-fructofuranose -> H+ + ADP + 1,6-di-O-phosphonato-beta-D-fructofuranose  (cytosol)
   Genes: NZ_AP017305_1_104814_105872 or NZ_AP017305_1_3705435_3704362

Genes: NZ_AP017305_1_3934811_3933078, NZ_AP017305_1_2260896_2262164, NZ_AP017305_1_104814_105872, NZ_AP017305_1_3705435_3704362, NZ_AP017305_1_88318_89850, NZ_AP017305_1_2296793_2297515, NZ_AP017305_1_2259329_2258310, NZ_AP017305_1_4234134_4235123, NZ_AP017305_1_3474520_3475569, NZ_AP017305_1_3258890_3260086, NZ_AP017305_1_5186995_5185463